Pathway: Nucleotide metabolism - Acetivibrio saccincola
KEGG pathway hsc01232
Organism: Acetivibrio saccincola (Prokaryotes > Bacteria > Clostridia > Acetivibrio)
Derived from the reference map by orthology, which does not show that the pathway is active here.
Class: Pathway map

Guanine ribonucleotide biosynthesis, IMP => GDP,GTP (module M00050, complete in this genome)
1. IMP => Xanthosine 5'-phosphate. IMP + NAD+ + H2O <=> Xanthosine 5'-phosphate + NADH + H+ (R01130, EC 1.1.1.205). Catalysed by IMP dehydrogenase: guaB (HVS_15460).
2. Xanthosine 5'-phosphate => GMP. ATP + Xanthosine 5'-phosphate + Ammonia <=> AMP + Diphosphate + GMP (R01230, EC 6.3.5.2). Catalysed by GMP synthase (glutamine-hydrolysing): guaA (HVS_06290). Alternatively: ATP + Xanthosine 5'-phosphate + L-Glutamine + H2O <=> AMP + Diphosphate + GMP + L-Glutamate (R01231, EC 6.3.5.2). Catalysed by GMP synthase (glutamine-hydrolysing): guaA.
3. GMP <=> GDP. ATP + GMP <=> ADP + GDP (R00332, EC 2.7.4.8). Catalysed by guanylate kinase: gmk (HVS_02430).
4. GDP <=> GTP. ATP + GDP <=> ADP + GTP (R00330, EC 2.7.4.6). Catalysed by nucleoside-diphosphate kinase: ndk (HVS_08205).

Pyrimidine ribonucleotide biosynthesis, UMP => UDP/UTP,CDP/CTP (module M00052, complete in this genome)
1. UMP <=> UDP. ATP + UMP <=> ADP + UDP (R00158, EC 2.7.4.22). Catalysed by uridylate kinase: pyrH (HVS_06440).
2. UDP <=> UTP. ATP + UDP <=> ADP + UTP (R00156, EC 2.7.4.6). Catalysed by nucleoside-diphosphate kinase: ndk.
3. UTP => CTP. ATP + UTP + Ammonia <=> ADP + Orthophosphate + CTP (R00571, EC 6.3.4.2). Catalysed by CTP synthase: pyrG (HVS_14445). Alternatively: ATP + UTP + L-Glutamine + H2O <=> ADP + Orthophosphate + CTP + L-Glutamate (R00573, EC 6.3.4.2). Catalysed by CTP synthase: pyrG.
4. CTP <=> CDP. ATP + CDP <=> ADP + CTP (R00570, EC 2.7.4.6). Catalysed by nucleoside-diphosphate kinase: ndk.

Adenine ribonucleotide biosynthesis, IMP => ADP,ATP (module M00049, complete in this genome)
1. IMP => N6-(1,2-Dicarboxyethyl)-AMP. GTP + IMP + L-Aspartate <=> GDP + Orthophosphate + N6-(1,2-Dicarboxyethyl)-AMP (R01135, EC 6.3.4.4). Catalysed by adenylosuccinate synthase: purA (HVS_12100).
2. N6-(1,2-Dicarboxyethyl)-AMP => AMP. N6-(1,2-Dicarboxyethyl)-AMP <=> Fumarate + AMP (R01083, EC 4.3.2.2). Catalysed by adenylosuccinate lyase: purB (HVS_09325).
3. AMP <=> ADP. ATP + AMP <=> 2 ADP (R00127, EC 2.7.4.3). Catalysed by adenylate kinase: adk (HVS_15290).
4. ADP <=> ATP. ATP + NDP <=> ADP + Nucleoside triphosphate (R00331, EC 2.7.4.6). Catalysed by nucleoside-diphosphate kinase: ndk.

Deoxyribonucleotide biosynthesis, ADP/GDP/CDP/UDP => dATP/dGTP/dCTP/dUTP (module M00053, partly present)
1. ADP => dADP. dADP + Thioredoxin disulfide + H2O <=> Thioredoxin + ADP (R02017, EC 1.17.4.1). Catalysed by ribonucleoside-diphosphate reductase alpha chain: nrdZ (HVS_11970).
2. dADP <=> dATP. ATP + dADP <=> ADP + dATP (R01137, EC 2.7.4.6). Catalysed by nucleoside-diphosphate kinase: ndk.
3. New starting compound: GDP => dGDP. dGDP + Thioredoxin disulfide + H2O <=> GDP + Thioredoxin (R02019, EC 1.17.4.1). Catalysed by ribonucleoside-diphosphate reductase alpha chain: nrdZ.
4. dGDP <=> dGTP. ATP + dGDP <=> ADP + dGTP (R01857, EC 2.7.4.6). Catalysed by nucleoside-diphosphate kinase: ndk.
5. New starting compound: CDP => dCDP. dCDP + Thioredoxin disulfide + H2O <=> Thioredoxin + CDP (R02024, EC 1.17.4.1). Catalysed by ribonucleoside-diphosphate reductase alpha chain: nrdZ.
6. dCDP <=> dCTP. ATP + dCDP <=> ADP + dCTP (R02326, EC 2.7.4.6). Catalysed by nucleoside-diphosphate kinase: ndk.
7. New starting compound: UDP <=> dUDP. dUDP + Thioredoxin disulfide + H2O <=> Thioredoxin + UDP (R02018, EC 1.17.4.1). Catalysed by ribonucleoside-diphosphate reductase alpha chain: nrdZ.
8. dUDP <=> dUTP. ATP + dUDP <=> ADP + dUTP (R02331, EC 2.7.4.6). Catalysed by nucleoside-diphosphate kinase: ndk.

Pyrimidine deoxyribonucleotide biosynthesis, UDP => dTTP (module M00938, partly present)
1. UDP <=> dUDP. Reaction R02018 (nrdZ), as in step 7 of module M00053.
2. dUDP <=> dUTP. Reaction R02331 (ndk), as in step 8 of module M00053.
3. dUTP => dUMP. dUTP + H2O <=> dUMP + Diphosphate (R02100, EC 3.6.1.23). Catalysed by dUTP diphosphatase: dut (HVS_14785).
4. dUMP => dTMP. dUMP + 5,10-Methylenetetrahydrofolate <=> Dihydrofolate + dTMP (R02101, EC 2.1.1.45). Catalysed by thymidylate synthase: thyA1 (HVS_10740).
5. dTMP => dTDP. ATP + dTMP <=> ADP + dTDP (R02094, EC 2.7.4.9). Catalysed by dTMP kinase: HVS_14885.
6. dTDP <=> dTTP. ATP + dTDP <=> ADP + dTTP (R02093, EC 2.7.4.6). Catalysed by nucleoside-diphosphate kinase: ndk.

Guanine ribonucleotide degradation, GMP => Urate (module M00959, partly present)
1. GMP => Guanosine. Reaction R01227. No gene is listed for this step.
2. Guanosine <=> Guanine. Guanosine + Orthophosphate <=> Guanine + alpha-D-Ribose 1-phosphate (R02147, EC 2.4.2.1). Catalysed by purine-nucleoside phosphorylase: punA (HVS_12450); purine-nucleoside/S-methyl-5'-thioadenosine phosphorylase / adenosine deaminase: HVS_06165, HVS_09520, HVS_14970.
3. Guanine => Xanthine. Guanine + H2O <=> Xanthine + Ammonia (R01676, EC 3.5.4.3). Catalysed by guanine deaminase: guaD (HVS_01170).
4. Xanthine => Urate. Reaction R02103 or R02107. No gene is listed for this step.

Further reactions
- Adenosine => Inosine. Adenosine + H2O <=> Inosine + Ammonia (R01560, EC 3.5.4.4). Catalysed by purine-nucleoside/S-methyl-5'-thioadenosine phosphorylase / adenosine deaminase: HVS_06165, HVS_09520, HVS_14970.
- Inosine <=> Hypoxanthine. Inosine + Orthophosphate <=> Hypoxanthine + alpha-D-Ribose 1-phosphate (R01863, EC 2.4.2.1). Catalysed by purine-nucleoside phosphorylase: punA; purine-nucleoside/S-methyl-5'-thioadenosine phosphorylase / adenosine deaminase: HVS_06165, HVS_09520, HVS_14970.
- Hypoxanthine => IMP. IMP + Diphosphate <=> Hypoxanthine + 5-Phospho-alpha-D-ribose 1-diphosphate (R01132, EC 2.4.2.8). Catalysed by hypoxanthine phosphoribosyltransferase: hpt (HVS_01355).
- dGTP => Deoxyguanosine. dGTP + H2O <=> Deoxyguanosine + Triphosphate (R01856, EC 3.1.5.1). Catalysed by dGTPase: dgt (HVS_09445).
- dGMP => Deoxyguanosine. dGMP + H2O <=> Deoxyguanosine + Orthophosphate (R01968, EC 3.1.3.89). Catalysed by 5'-deoxynucleotidase: yfbR (HVS_02535).
- Deoxyguanosine <=> Guanine. Deoxyguanosine + Orthophosphate <=> Guanine + 2-Deoxy-D-ribose 1-phosphate (R01969, EC 2.4.2.1). Catalysed by purine-nucleoside phosphorylase: punA.
- Guanine => GMP. GMP + Diphosphate <=> Guanine + 5-Phospho-alpha-D-ribose 1-diphosphate (R01229, EC 2.4.2.8). Catalysed by hypoxanthine phosphoribosyltransferase: hpt.
- dGMP <=> dGDP. ATP + dGMP <=> ADP + dGDP (R02090, EC 2.7.4.8). Catalysed by guanylate kinase: gmk.
- Uracil => UMP. UMP + Diphosphate <=> Uracil + 5-Phospho-alpha-D-ribose 1-diphosphate (R00966, EC 2.4.2.9). Catalysed by uracil phosphoribosyltransferase: upp (HVS_15805); pyrimidine operon attenuation protein / uracil phosphoribosyltransferase: pyrR (HVS_09075).
- Uridine => UMP. ATP + Uridine <=> ADP + UMP (R00964, EC 2.7.1.48). Catalysed by uridine kinase: thrS (HVS_02805).
- Uridine => UMP. GTP + Uridine <=> GDP + UMP (R00968, EC 2.7.1.48). Catalysed by uridine kinase: thrS.
- Uridine <=> Uracil. Uridine + Orthophosphate <=> Uracil + alpha-D-Ribose 1-phosphate (R01876, EC 2.4.2.2). Catalysed by pyrimidine-nucleoside phosphorylase: pdp (HVS_09665).
- Cytidine => CMP. ATP + Cytidine <=> ADP + CMP (R00513, EC 2.7.1.48). Catalysed by uridine kinase: thrS.
- CMP <=> CDP. ATP + CMP <=> ADP + CDP (R00512, EC 2.7.4.25). Catalysed by CMP/dCMP kinase: cmk (HVS_08225).
- Cytidine => CMP. GTP + Cytidine <=> GDP + CMP (R00517, EC 2.7.1.48). Catalysed by uridine kinase: thrS.
- Cytidine => Uridine. Cytidine + H2O <=> Uridine + Ammonia (R01878, EC 3.5.4.5). Catalysed by cytidine deaminase: cdd (HVS_07550).
- Cytidine <=> Cytosine. Cytidine + Orthophosphate <=> Cytosine + alpha-D-Ribose 1-phosphate (R02296, EC 2.4.2.2). Catalysed by pyrimidine-nucleoside phosphorylase: pdp.
- dCMP => dUMP. dCMP + H2O <=> dUMP + Ammonia (R01663, EC 3.5.4.12). Catalysed by dCMP deaminase: tadA2 (HVS_15800).
- dUMP => dUDP. ATP + dUMP <=> ADP + dUDP (R02098, EC 2.7.4.9). Catalysed by dTMP kinase: HVS_14885.
- dUMP => Deoxyuridine. dUMP + H2O <=> Deoxyuridine + Orthophosphate (R02102, EC 3.1.3.89). Catalysed by 5'-deoxynucleotidase: yfbR.
- dCMP => Deoxycytidine. dCMP + H2O <=> Deoxycytidine + Orthophosphate (R01664, EC 3.1.3.89). Catalysed by 5'-deoxynucleotidase: yfbR.
- dCMP <=> dCDP. ATP + dCMP <=> ADP + dCDP (R01665, EC 2.7.4.25). Catalysed by CMP/dCMP kinase: cmk.
- Deoxycytidine => Deoxyuridine. Deoxycytidine + H2O <=> Deoxyuridine + Ammonia (R02485, EC 3.5.4.5). Catalysed by cytidine deaminase: cdd.
- dTMP => Thymidine. dTMP + H2O <=> Thymidine + Orthophosphate (R01569, EC 3.1.3.89). Catalysed by 5'-deoxynucleotidase: yfbR.
- Thymidine <=> Thymine. Thymidine + Orthophosphate <=> Thymine + 2-Deoxy-D-ribose 1-phosphate (R01570, EC 2.4.2.2). Catalysed by pyrimidine-nucleoside phosphorylase: pdp.
- dTTP => dTMP. dTTP + H2O <=> dTMP + Diphosphate (R11323, EC 3.6.1.9, 3.6.1.-). Catalysed by nucleoside triphosphate diphosphatase: mazG (HVS_00565); nucleoside triphosphate pyrophosphatase: yhdE (HVS_05405).
- Adenosine <=> Adenine. Adenosine + Orthophosphate <=> Adenine + alpha-D-Ribose 1-phosphate (R01561, EC 2.4.2.1). Catalysed by purine-nucleoside phosphorylase: punA; purine-nucleoside/S-methyl-5'-thioadenosine phosphorylase / adenosine deaminase: HVS_06165, HVS_09520, HVS_14970.
- Xanthine => Xanthosine 5'-phosphate. Xanthosine 5'-phosphate + Diphosphate <=> Xanthine + 5-Phospho-alpha-D-ribose 1-diphosphate (R02142, EC 2.4.2.8). Catalysed by hypoxanthine phosphoribosyltransferase: hpt.
- Xanthosine <=> Xanthine. Xanthosine + Orthophosphate <=> Xanthine + alpha-D-Ribose 1-phosphate (R02297, EC 2.4.2.1). Catalysed by purine-nucleoside phosphorylase: punA.
- ATP => AMP. ATP + H2O <=> AMP + Diphosphate (R00087, EC 3.6.1.9). Catalysed by nucleoside triphosphate diphosphatase: mazG.
- ATP => dATP. ATP + Formate <=> dATP + CO2 + H2O (R11634, EC 1.1.98.6). Catalysed by ribonucleoside-triphosphate reductase (formate): nrdD (HVS_09755).
- GTP => GMP. GTP + H2O <=> GMP + Diphosphate (R00426, EC 3.6.1.9). Catalysed by nucleoside triphosphate diphosphatase: mazG.
- GTP => dGTP. GTP + Formate <=> dGTP + CO2 + H2O (R11633, EC 1.1.98.6). Catalysed by ribonucleoside-triphosphate reductase (formate): nrdD.
- UTP => UMP. UTP + H2O <=> UMP + Diphosphate (R00662, EC 3.6.1.9, 3.6.1.-). Catalysed by nucleoside triphosphate diphosphatase: mazG; nucleoside triphosphate pyrophosphatase: yhdE.
- UTP => dUTP. UTP + Formate <=> dUTP + CO2 + H2O (R11635, EC 1.1.98.6). Catalysed by ribonucleoside-triphosphate reductase (formate): nrdD.
- CTP => CMP. CTP + H2O <=> CMP + Diphosphate (R00515, EC 3.6.1.9, 3.6.1.-). Catalysed by nucleoside triphosphate diphosphatase: mazG; nucleoside triphosphate pyrophosphatase: yhdE.
- CTP => dCTP. CTP + Formate <=> dCTP + CO2 + H2O (R11636, EC 1.1.98.6). Catalysed by ribonucleoside-triphosphate reductase (formate): nrdD.
- XTP => Xanthosine 5'-phosphate. XTP + H2O <=> Xanthosine 5'-phosphate + Diphosphate (R02720, EC 3.6.1.66). Catalysed by XTP/dITP diphosphohydrolase: HVS_11645.
- dIDP <=> dITP. ATP + dIDP <=> ADP + dITP (R03530, EC 2.7.4.6). Catalysed by nucleoside-diphosphate kinase: ndk.
- dITP => 2'-Deoxyinosine 5'-phosphate. dITP + H2O <=> 2'-Deoxyinosine 5'-phosphate + Diphosphate (R03531, EC 3.6.1.66). Catalysed by XTP/dITP diphosphohydrolase: HVS_11645.
- 2'-Deoxyinosine 5'-phosphate => Deoxyinosine. 2'-Deoxyinosine 5'-phosphate + H2O <=> Deoxyinosine + Orthophosphate (R12958, EC 3.1.3.89). Catalysed by 5'-deoxynucleotidase: yfbR.
- Deoxyinosine <=> Hypoxanthine. Deoxyinosine + Orthophosphate <=> Hypoxanthine + 2-Deoxy-D-ribose 1-phosphate (R02748, EC 2.4.2.1). Catalysed by purine-nucleoside phosphorylase: punA.
- IDP <=> ITP. ATP + IDP <=> ADP + ITP (R00722, EC 2.7.4.6). Catalysed by nucleoside-diphosphate kinase: ndk.
- dAMP <=> dADP. ATP + dAMP <=> ADP + dADP (R01547, EC 2.7.4.3). Catalysed by adenylate kinase: adk.
- dAMP => Deoxyadenosine. dAMP + H2O <=> Deoxyadenosine + Orthophosphate (R02088, EC 3.1.3.89). Catalysed by 5'-deoxynucleotidase: yfbR.
- Deoxyadenosine <=> Adenine. Deoxyadenosine + Orthophosphate <=> Adenine + 2-Deoxy-D-ribose 1-phosphate (R02557, EC 2.4.2.1). Catalysed by purine-nucleoside phosphorylase: punA.

Modules complete in this genome
- Adenine ribonucleotide biosynthesis, IMP => ADP,ATP (M00049)
- Guanine ribonucleotide biosynthesis, IMP => GDP,GTP (M00050)
- Pyrimidine ribonucleotide biosynthesis, UMP => UDP/UTP,CDP/CTP (M00052)
